One subsystem of Mus musculus (SchroederLabWSU/ecMMU1868-TPS), a genome-scale metabolic model of Mus musculus: 21 reactions and 10 genes.

1. Nadh biliverdin reductase, EC 1.3.1.24
   Biliverdin + H+ + NADH + 1.35457 prot_A0A0U1RPU7 → Bilirubin + NAD+  (cytoplasm)
   Genes: Blvrb

2. Nadh biliverdin reductase, EC 1.3.1.24
   Biliverdin + H+ + NADH + 0.373029 prot_A2ASB7 → Bilirubin + NAD+  (cytoplasm)
   Genes: Blvra

3. Fe3+ Reduction (Ascorbate)
   L-Ascorbate [extracellular] + 2 Iron (Fe3+) [extracellular] + 36.7847 prot_B2RVP1 [cytoplasm] → Dehydroascorbide [extracellular] + 2 Iron (Fe2+) [extracellular] + H+ [extracellular]
   Genes: Cybrd1

4. 5 Aminolevulinate mitochondrial transport
   5-Amino-4-Oxopentanoate [cytoplasm] → 5-Amino-4-Oxopentanoate [mitochondrion]

5. 5 Aminolevulinate mitochondrial transport (reversible)
   5-Amino-4-Oxopentanoate [mitochondrion] → 5-Amino-4-Oxopentanoate [cytoplasm]

6. Porphobilinogen synthase, EC 4.2.1.24
   2 5-Amino-4-Oxopentanoate + 0.378175 prot_O89061 → 2 H2O + H+ + Porphobilinogen  (cytoplasm)
   Genes: Alad

7. Hydroxymethylbilane synthase, EC 2.5.1.61, 4.3.1.8
   H2O + 4 Porphobilinogen + 57.2763 prot_A0A1L1SU93 → Hydroxymethylbilane + 4 Ammonium  (cytoplasm)
   Genes: Hmbs

8. HMR 4771 (reversible)
   Hydroxymethylbilane + 0.910841 prot_standard → Uroporphyrinogeni + H2O  (cytoplasm)

9. HMR 4771
   Uroporphyrinogeni + H2O + 0.910841 prot_standard → Hydroxymethylbilane  (cytoplasm)

10. Uroporphyrinogen-III synthase, EC 4.2.1.75
   Hydroxymethylbilane + 39.0313 prot_A0A1B0GR97 → H2O + Uroporphyrinogen Iii  (cytoplasm)
   Genes: Uros

11. RE3637C
   0.910841 prot_standard + Uroporphyrinogen Iii → Uroporphyrin I  (cytoplasm)

12. Uroporphyrinogen decarboxylase (uroporphyrinogen III), EC 4.1.1.37
   4 H+ + 1167.03 prot_A0A0A0MQG7 + Uroporphyrinogen Iii → 4 CO2 + Coproporphyrinogen Iii  (cytoplasm)
   Genes: Urod

13. Coproporphyrinogen oxidase (O2 required), EC 1.3.3.3
   Coproporphyrinogen Iii + 2 H+ + Oxygen + 812.337 prot_P36552 → 2 CO2 + 2 H2O + Protoporphyrinogen Ix  (cytoplasm)
   Genes: Cpox

14. Protoporphyrinogen IX mitochondrial transport
   Protoporphyrinogen Ix [cytoplasm] → Protoporphyrinogen Ix [mitochondrion]

15. Protoporphyrinogen IX mitochondrial transport (reversible)
   Protoporphyrinogen Ix [mitochondrion] → Protoporphyrinogen Ix [cytoplasm]

16. Protoporphyrinogen oxidase (aerobic), EC 1.3.3.4
   1.5 Oxygen + Protoporphyrinogen Ix + 0.910841 prot_standard → 3 H2O + Protoporphyrin  (cytoplasm)

17. Ferrochelatase, EC 4.99.1.1
   Iron (Fe2+) + Protoporphyrin + 0.910841 prot_standard → 2 H+ + Protoheme  (cytoplasm)

18. Protoporphyrinogen oxidase (aerobic)
   3 Oxygen + Protoporphyrinogen Ix + 43.8181 prot_O55241 → 3 Hydrogen Peroxide + Protoporphyrin  (cytoplasm)
   Genes: Ppox

19. Protoporphyrinogen oxidase  mitochondrial, EC 1.3.3.4
   3 Oxygen [mitochondrion] + 2 Protoporphyrinogen Ix [mitochondrion] + 43.8181 prot_O55241 [cytoplasm] → 6 H2O [mitochondrion] + 2 Protoporphyrin [mitochondrion]
   Genes: Ppox

20. Ferrochelatase  mitochondrial, EC 4.99.1.1
   Iron (Fe2+) [mitochondrion] + Protoporphyrin [mitochondrion] + 107.768 prot_A0A494B9Y8 [cytoplasm] → 2 H+ [mitochondrion] + Protoheme [mitochondrion]
   Genes: Fech

21. Uroporphyrinogen Decarboxylase
   Uroporphyrinogeni + 4 H+ + 0.389046 prot_A0A0A0MQG7 → 4 CO2 + Coproporphyrinogen I  (cytoplasm)
   Genes: Urod

Genes: Blvrb, Blvra, Cpox, Fech, Cybrd1, Hmbs, Urod, Alad, Ppox, Uros

Subsystem: Heme synthesis